One subsystem of AGORA2 Pseudomonas aeruginosa 19BR, a genome-scale metabolic model of Pseudomonas aeruginosa 19BR, version 2.01: 3 reactions and 5 genes.
Reactions are grouped by the subsystem they have in other AGORA2 strains.

reaction | equation | compartment | EC | gene rule | PMID
Diphosphomevalonate Decarboxylase, Cytosol | (R)-5-Diphosphomevalonate + ATP => ADP + Carbon dioxide + Isopentenyl diphosphate + hydrogenphosphate | cytoplasm | - | WP_017148632.1 | -
(2E,6E)-farnesyl-diphosphate diphosphate-lyase(alpha-farnesene-forming) | Farnesyl diphosphate <=> alpha-Farnesene + Diphosphate | cytoplasm | - | IAI_RS0108770 or WP_003087653.1 | -
Mevalonate Kinase (ATP) Cytosol | ATP + (R)-mevalonate => (R)-5-phosphonatomevalonate(3-) + ADP + proton | cytoplasm | - | IAI_RS0112530 or WP_003106865.1 | -

Subsystem: Squalene and cholesterol synthesis